A KEGG organism pathway
Organism: Pseudonocardia sp. EC080625-04 (Prokaryotes > Bacteria > Actinomycetota > Pseudonocardia) (part 4 of 9)
Projected from a reference pathway through KEGG orthologs, so not all of it need apply to this organism.

[Reaction sequence 53 (genes listed for only part of it)]
Step 4: 5-Oxopentanoate <=> Glutarate. 5-Oxopentanoate + NAD+ + H2O <=> Glutarate + NADH + H+ (R02401, EC 1.2.1.20). Catalysed by succinate-semialdehyde dehydrogenase / glutarate-semialdehyde dehydrogenase: FRP1_10185, FRP1_12490, FRP1_17640.
Step 5: Glutarate + 2-Oxoglutarate <=> (S)-2-Hydroxyglutarate + Succinate. Reaction R12216. No gene is listed for this step.
Step 6: (S)-2-Hydroxyglutarate <=> 2-Oxoglutarate. (S)-2-Hydroxyglutarate + Quinone <=> 2-Oxoglutarate + Hydroquinone (R12217, EC 1.1.5.13). Catalysed by (S)-2-hydroxyglutarate dehydrogenase: FRP1_06150.
Step 7: From the product of step 4: Glutarate <=> Glutaryl-CoA. Reaction R13035. No gene is listed for this step.
Step 8: Glutaryl-CoA <=> Crotonoyl-CoA. Glutaryl-CoA + Electron-transferring flavoprotein <=> Crotonoyl-CoA + Reduced electron-transferring flavoprotein + CO2 (R02488, EC 1.3.8.6). Catalysed by glutaryl-CoA dehydrogenase: FRP1_10395, FRP1_16430, FRP1_17565, FRP1_23805.
Step 9: Crotonoyl-CoA <=> (S)-3-Hydroxybutanoyl-CoA. Reaction R03026 (FRP1_01365, FRP1_03635, FRP1_10830, FRP1_10785, FRP1_23370), as in step 26 of reaction sequence 1.
Step 10: (S)-3-Hydroxybutanoyl-CoA <=> Acetoacetyl-CoA. Reaction R01975 (FRP1_23370), as in step 27 of reaction sequence 1.
Step 11: Acetoacetyl-CoA <=> Acetyl-CoA. Reaction R00238 (FRP1_03495, FRP1_22455, FRP1_23375, FRP1_25745, FRP1_27670, FRP1_27890, FRP1_08375, FRP1_19925, FRP1_20740), as in step 28 of reaction sequence 1.

[Reaction sequence 54 (genes listed for only part of it)]
Step 1: Chorismate <=> Isochorismate (R01717, EC 5.4.4.2). Catalysed by isochorismate synthase: FRP1_00455; menaquinone-specific isochorismate synthase: FRP1_01235.
Step 2: Isochorismate <=> 2-Succinyl-5-enolpyruvyl-6-hydroxy-3-cyclohexene-1-carboxylate. Isochorismate + 2-Oxoglutarate <=> 2-Succinyl-5-enolpyruvyl-6-hydroxy-3-cyclohexene-1-carboxylate + CO2 (R08165, EC 2.2.1.9). Catalysed by 2-succinyl-5-enolpyruvyl-6-hydroxy-3-cyclohexene-1-carboxylate synthase: FRP1_01230.
Step 3: 2-Succinyl-5-enolpyruvyl-6-hydroxy-3-cyclohexene-1-carboxylate <=> (1R,6R)-6-Hydroxy-2-succinylcyclohexa-2,4-diene-1-carboxylate. Reaction R08166. No gene is listed for this step.
Step 4: (1R,6R)-6-Hydroxy-2-succinylcyclohexa-2,4-diene-1-carboxylate <=> 2-Succinylbenzoate. 2-Succinylbenzoate + H2O <=> (1R,6R)-6-Hydroxy-2-succinylcyclohexa-2,4-diene-1-carboxylate (R04031, EC 4.2.1.113). Catalysed by o-succinylbenzoate synthase: FRP1_19405.
Step 5: 2-Succinylbenzoate <=> 2-Succinylbenzoyl-CoA. ATP + 2-Succinylbenzoate + CoA <=> AMP + Diphosphate + 2-Succinylbenzoyl-CoA (R04030, EC 6.2.1.26). Catalysed by o-succinylbenzoate---CoA ligase: FRP1_01165.
Step 6: 2-Succinylbenzoyl-CoA <=> 1,4-Dihydroxy-2-naphthoyl-CoA. 2-Succinylbenzoyl-CoA <=> 1,4-Dihydroxy-2-naphthoyl-CoA + H2O (R07263, EC 4.1.3.36). Catalysed by naphthoate synthase: FRP1_01175.
Step 7: 1,4-Dihydroxy-2-naphthoyl-CoA <=> 1,4-Dihydroxy-2-naphthoate. Reaction R07262. No gene is listed for this step.
Step 8: 1,4-Dihydroxy-2-naphthoate + all-trans-Polyprenyl diphosphate <=> Demethylmenaquinol. all-trans-Polyprenyl diphosphate + 1,4-Dihydroxy-2-naphthoate <=> Demethylmenaquinol + Diphosphate + CO2 (R10757, EC 2.5.1.74). Catalysed by 1,4-dihydroxy-2-naphthoate polyprenyltransferase: FRP1_01155.
Step 9: Demethylmenaquinol <=> Menaquinol. Demethylmenaquinol + S-Adenosyl-L-methionine <=> Menaquinol + S-Adenosyl-L-homocysteine (R09736, EC 2.1.1.163). Catalysed by demethylmenaquinone methyltransferase / 2-methoxy-6-polyprenyl-1,4-benzoquinol methylase: FRP1_01260.

[Reaction sequence 55 (genes listed for only part of it)]
Step 1: L-Glutamate <=> L-Glutamyl-tRNA(Glu). tRNA(Glu) + L-Glutamate + ATP <=> L-Glutamyl-tRNA(Glu) + Diphosphate + AMP (R05578, EC 6.1.1.17). Catalysed by glutamyl-tRNA synthetase: FRP1_04005.
Step 2: L-Glutamyl-tRNA(Glu) <=> (S)-4-Amino-5-oxopentanoate. Reaction R04109. No gene is listed for this step.
Step 3: (S)-4-Amino-5-oxopentanoate <=> 5-Aminolevulinate. 5-Aminolevulinate <=> (S)-4-Amino-5-oxopentanoate (R02272, EC 5.4.3.8). Catalysed by glutamate-1-semialdehyde 2,1-aminomutase: FRP1_01090.
Step 4: 5-Aminolevulinate <=> Porphobilinogen. 2 5-Aminolevulinate <=> Porphobilinogen + 2 H2O (R00036, EC 4.2.1.24). Catalysed by porphobilinogen synthase: FRP1_01080.
Step 5: Porphobilinogen <=> Hydroxymethylbilane. 4 Porphobilinogen + H2O <=> Hydroxymethylbilane + 4 Ammonia (R00084, EC 2.5.1.61). Catalysed by hydroxymethylbilane synthase: FRP1_01070.
Step 6: Hydroxymethylbilane <=> Uroporphyrinogen III. Hydroxymethylbilane <=> Uroporphyrinogen III + H2O (R03165, EC 4.2.1.75). Catalysed by uroporphyrinogen-III synthase: FRP1_21630; uroporphyrinogen III methyltransferase / synthase: FRP1_01075.
Step 7: Uroporphyrinogen III <=> Coproporphyrinogen III. Uroporphyrinogen III <=> Coproporphyrinogen III + 4 CO2 (R03197, EC 4.1.1.37). Catalysed by uroporphyrinogen decarboxylase: FRP1_15050.
Step 8: Coproporphyrinogen III <=> Protoporphyrinogen IX. Reaction R03220 or R06895. No gene is listed for this step.
Step 9: Protoporphyrinogen IX <=> Protoporphyrin. Reaction R03222 or R09489 or R12605. No gene is listed for this step.
Step 10: Protoporphyrin <=> Heme. Protoporphyrin + Fe2+ <=> Heme + 2 H+ (R00310, EC 4.98.1.1). Catalysed by protoporphyrin/coproporphyrin ferrochelatase: FRP1_12605.

[Reaction sequence 56 (genes listed for only part of it)]
Step 1: Cob(II)yrinate a,c diamide <=> Adenosyl cobyrinate a,c diamide. 2 ATP + 2 Cob(II)yrinate a,c diamide + [Reduced NADPH---hemoprotein reductase] <=> 2 Triphosphate + 2 Adenosyl cobyrinate a,c diamide + [Oxidized NADPH---hemoprotein reductase] (R12184, EC 2.5.1.17). Catalysed by cob(I)alamin adenosyltransferase: FRP1_03340; cob(I)alamin adenosyltransferase: FRP1_07060.
Step 2: Adenosyl cobyrinate a,c diamide <=> Adenosyl cobyrinate hexaamide. Adenosyl cobyrinate a,c diamide + 4 L-Glutamine + 4 ATP + 4 H2O <=> Adenosyl cobyrinate hexaamide + 4 L-Glutamate + 4 Orthophosphate + 4 ADP (R05225, EC 6.3.5.10). Catalysed by adenosylcobyric acid synthase: FRP1_07050.
Step 3: Adenosyl cobyrinate hexaamide <=> Adenosyl cobinamide. ATP + Adenosyl cobyrinate hexaamide + (R)-1-Aminopropan-2-ol <=> ADP + Orthophosphate + Adenosyl cobinamide (R07302, EC 6.3.1.10). Catalysed by adenosylcobinamide-phosphate synthase: FRP1_07040.
Step 4: Adenosyl cobinamide <=> Adenosyl cobinamide phosphate. Reaction R05221 or R06558. No gene is listed for this step.
- Alternative to steps 3-4: Adenosyl cobyrinate hexaamide <=> Adenosyl cobinamide phosphate. Adenosyl cobyrinate hexaamide + D-1-Aminopropan-2-ol O-phosphate + ATP <=> Adenosyl cobinamide phosphate + ADP + Orthophosphate (R06529, EC 6.3.1.10). Catalysed by adenosylcobinamide-phosphate synthase: FRP1_07040.
Step 5: Adenosyl cobinamide phosphate <=> Adenosine-GDP-cobinamide. Reaction R05222. No gene is listed for this step.
Step 6: New starting compound: Dimethylbenzimidazole <=> N1-(5-Phospho-alpha-D-ribosyl)-5,6-dimethylbenzimidazole. Nicotinate D-ribonucleotide + Dimethylbenzimidazole <=> Nicotinate + N1-(5-Phospho-alpha-D-ribosyl)-5,6-dimethylbenzimidazole + H+ (R04148, EC 2.4.2.21). Catalysed by nicotinate-nucleotide--dimethylbenzimidazole phosphoribosyltransferase: FRP1_07330, FRP1_10490.
Step 7: N1-(5-Phospho-alpha-D-ribosyl)-5,6-dimethylbenzimidazole <=> alpha-Ribazole. N1-(5-Phospho-alpha-D-ribosyl)-5,6-dimethylbenzimidazole + H2O <=> alpha-Ribazole + Orthophosphate (R04594, EC 3.1.3.73). Catalysed by ribonuclease H / adenosylcobalamin/alpha-ribazole phosphatase: FRP1_14835.
Step 8: Adenosine-GDP-cobinamide + alpha-Ribazole <=> Cobamide coenzyme. Cobamide coenzyme + GMP <=> Adenosine-GDP-cobinamide + alpha-Ribazole (R05223, EC 2.7.8.26). Catalysed by adenosylcobinamide-GDP ribazoletransferase: FRP1_07325.

[Reaction sequence 57 (genes listed for only part of it)]
Step 1: L-Glutamyl-tRNA(Glu) <=> (S)-4-Amino-5-oxopentanoate. Reaction R04109. No gene is listed for this step.
Step 2: (S)-4-Amino-5-oxopentanoate <=> 5-Aminolevulinate. Reaction R02272 (FRP1_01090), as in step 3 of reaction sequence 55.
Step 3: 5-Aminolevulinate <=> Porphobilinogen. Reaction R00036 (FRP1_01080), as in step 4 of reaction sequence 55.
Step 4: Porphobilinogen <=> Hydroxymethylbilane. Reaction R00084 (FRP1_01070), as in step 5 of reaction sequence 55.
Step 5: Hydroxymethylbilane <=> Uroporphyrinogen III. Reaction R03165 (FRP1_21630, FRP1_01075), as in step 6 of reaction sequence 55.
Step 6: Uroporphyrinogen III <=> Precorrin 2. Reaction R03194 (FRP1_07075, FRP1_01075), as in step 1 of reaction sequence 49.
Step 7: Precorrin 2 <=> Sirohydrochlorin. Precorrin 2 + NAD+ <=> Sirohydrochlorin + NADH + H+ (R03947, EC 1.3.1.76). Catalysed by uroporphyrin-III C-methyltransferase / precorrin-2 dehydrogenase / sirohydrochlorin ferrochelatase: FRP1_07075.
Step 8: Sirohydrochlorin <=> Siroheme. Siroheme + 2 H+ <=> Fe2+ + Sirohydrochlorin (R02864, EC 4.99.1.4). Catalysed by uroporphyrin-III C-methyltransferase / precorrin-2 dehydrogenase / sirohydrochlorin ferrochelatase: FRP1_07075.

[Reaction sequence 58 (genes listed for only part of it)]
Step 1: L-Glutamyl-tRNA(Glu) <=> (S)-4-Amino-5-oxopentanoate. Reaction R04109. No gene is listed for this step.
Step 2: (S)-4-Amino-5-oxopentanoate <=> 5-Aminolevulinate. Reaction R02272 (FRP1_01090), as in step 3 of reaction sequence 55.
Step 3: 5-Aminolevulinate <=> Porphobilinogen. Reaction R00036 (FRP1_01080), as in step 4 of reaction sequence 55.
Step 4: Porphobilinogen <=> Hydroxymethylbilane. Reaction R00084 (FRP1_01070), as in step 5 of reaction sequence 55.
Step 5: Hydroxymethylbilane <=> Uroporphyrinogen III. Reaction R03165 (FRP1_21630, FRP1_01075), as in step 6 of reaction sequence 55.
Step 6: Uroporphyrinogen III <=> Coproporphyrinogen III. Reaction R03197 (FRP1_15050), as in step 7 of reaction sequence 55.
Step 7: Coproporphyrinogen III <=> Coproporphyrin III. Reaction R04178. No gene is listed for this step.
Step 8: Coproporphyrin III <=> Fe-coproporphyrin III. Fe-coproporphyrin III + 2 H+ <=> Coproporphyrin III + Fe2+ (R11329, EC 4.99.1.9). Catalysed by protoporphyrin/coproporphyrin ferrochelatase: FRP1_12605.
Step 9: Fe-coproporphyrin III <=> Heme. Fe-coproporphyrin III + 2 Hydrogen peroxide <=> Heme + 2 CO2 + 4 H2O (R11522, EC 1.3.98.5). Catalysed by hydrogen peroxide-dependent heme synthase: FRP1_15030.

[Reaction sequence 59]
Step 1: Chorismate <=> Anthranilate. Chorismate + Ammonia <=> Anthranilate + Pyruvate + H2O (R00985, EC 4.1.3.27). Catalysed by anthranilate synthase component I: FRP1_15275. Alternatively: Chorismate + L-Glutamine <=> Anthranilate + Pyruvate + L-Glutamate (R00986, EC 4.1.3.27). Catalysed by anthranilate synthase component I: FRP1_15275.
Step 2: Anthranilate <=> N-(5-Phospho-D-ribosyl)anthranilate. N-(5-Phospho-D-ribosyl)anthranilate + Diphosphate <=> Anthranilate + 5-Phospho-alpha-D-ribose 1-diphosphate (R01073, EC 2.4.2.18). Catalysed by anthranilate phosphoribosyltransferase: FRP1_07190.
Step 3: N-(5-Phospho-D-ribosyl)anthranilate <=> 1-(2-Carboxyphenylamino)-1-deoxy-D-ribulose 5-phosphate (R03509, EC 5.3.1.24). Catalysed by phosphoribosylanthranilate isomerase: FRP1_05165; phosphoribosyl isomerase A: FRP1_15305.
Step 4: 1-(2-Carboxyphenylamino)-1-deoxy-D-ribulose 5-phosphate <=> Indoleglycerol phosphate. 1-(2-Carboxyphenylamino)-1-deoxy-D-ribulose 5-phosphate <=> Indoleglycerol phosphate + CO2 + H2O (R03508, EC 4.1.1.48). Catalysed by indole-3-glycerol phosphate synthase: FRP1_15265.
Step 5: Indoleglycerol phosphate <=> L-Tryptophan. L-Serine + Indoleglycerol phosphate <=> L-Tryptophan + D-Glyceraldehyde 3-phosphate + H2O (R02722, EC 4.2.1.20). Catalysed by tryptophan synthase alpha chain: FRP1_25050; tryptophan synthase beta chain: FRP1_25055; tryptophan synthase beta chain: FRP1_09415.

[Reaction sequence 60]
Step 1: L-Glutamine <=> Carbamoyl phosphate. 2 ATP + L-Glutamine + HCO3- + H2O <=> 2 ADP + Orthophosphate + L-Glutamate + Carbamoyl phosphate (R00575, EC 6.3.5.5). Catalysed by carbamoyl-phosphate synthase large subunit: carB (FRP1_09265).
Step 2: Carbamoyl phosphate <=> N-Carbamoyl-L-aspartate. Carbamoyl phosphate + L-Aspartate <=> Orthophosphate + N-Carbamoyl-L-aspartate (R01397, EC 2.1.3.2). Catalysed by aspartate carbamoyltransferase catalytic subunit: FRP1_09250.
Step 3: N-Carbamoyl-L-aspartate <=> (S)-Dihydroorotate. (S)-Dihydroorotate + H2O <=> N-Carbamoyl-L-aspartate (R01993, EC 3.5.2.3). Catalysed by dihydroorotase: pyrC (FRP1_09255).
Step 4: (S)-Dihydroorotate <=> Orotate. (S)-Dihydroorotate + Quinone <=> Orotate + Hydroquinone (R01868, EC 1.3.5.2). Catalysed by dihydroorotate dehydrogenase: FRP1_23870.
Step 5: Orotate + 5-Phospho-alpha-D-ribose 1-diphosphate <=> Orotidine 5'-phosphate. Orotidine 5'-phosphate + Diphosphate <=> Orotate + 5-Phospho-alpha-D-ribose 1-diphosphate (R01870, EC 2.4.2.10). Catalysed by orotate phosphoribosyltransferase: FRP1_27200.
Step 6: Orotidine 5'-phosphate <=> UMP. Orotidine 5'-phosphate <=> UMP + CO2 (R00965, EC 4.1.1.23). Catalysed by orotidine-5'-phosphate decarboxylase: FRP1_09270.

[Reaction sequence 61]
Step 1: Betaine <=> N,N-Dimethylglycine. Betaine + NADH + H+ + Oxygen <=> N,N-Dimethylglycine + NAD+ + Formaldehyde + H2O (R13016, EC 1.14.13.251). Catalysed by glycine betaine monooxygenase A: FRP1_10340.
Step 2: N,N-Dimethylglycine <=> Sarcosine. N,N-Dimethylglycine + Tetrahydrofolate + Oxygen <=> Sarcosine + 5,10-Methylenetetrahydrofolate + Hydrogen peroxide (R01564, EC 1.5.3.10). Catalysed by dimethylglycine oxidase: FRP1_20290.
Step 3: Sarcosine <=> Glycine. Sarcosine + H2O + Oxygen <=> Glycine + Formaldehyde + Hydrogen peroxide (R00610, EC 1.5.3.1). Catalysed by sarcosine oxidase: FRP1_10345; sarcosine oxidase, subunit alpha: FRP1_20300; sarcosine oxidase, subunit beta: FRP1_20310; sarcosine oxidase, subunit delta: FRP1_20305; sarcosine oxidase, subunit gamma: FRP1_20295. Alternatively: Sarcosine + Tetrahydrofolate + Oxygen <=> Glycine + 5,10-Methylenetetrahydrofolate + Hydrogen peroxide (R12967, EC 1.5.3.24). Catalysed by sarcosine oxidase, subunit alpha: FRP1_20300; sarcosine oxidase, subunit beta: FRP1_20310; sarcosine oxidase, subunit delta: FRP1_20305; sarcosine oxidase, subunit gamma: FRP1_20295.
Step 4: Glycine <=> L-Serine. Reaction R00945 (FRP1_03280, FRP1_29015), as in step 6 of reaction sequence 52.
Step 5: L-Serine <=> Pyruvate. L-Serine <=> Pyruvate + Ammonia (R00220, EC 4.3.1.17, 4.3.1.19). Catalysed by L-serine dehydratase: FRP1_20340; threonine dehydratase: FRP1_02660, FRP1_19620, FRP1_22430.

[Reaction sequence 62 (genes listed for only part of it)]
Step 1: AMP <=> IMP. Reaction R00181. No gene is listed for this step.
Step 2: IMP <=> Inosine. IMP + H2O <=> Inosine + Orthophosphate (R01126, EC 3.1.3.5). Catalysed by 5'-nucleotidase: FRP1_20235; 5'-nucleotidase: FRP1_04485; 5'/3'-nucleotidase: FRP1_27865.
Step 3: From the substrate of step 1: AMP <=> Adenosine. AMP + H2O <=> Adenosine + Orthophosphate (R00183, EC 3.1.3.5). Catalysed by 5'-nucleotidase: FRP1_20235; 5'-nucleotidase: FRP1_04485; 5'/3'-nucleotidase: FRP1_27865.
Step 4: Adenosine <=> Inosine. Adenosine + H2O <=> Inosine + Ammonia (R01560, EC 3.5.4.4). Catalysed by adenosine deaminase: FRP1_02405; purine-nucleoside/S-methyl-5'-thioadenosine phosphorylase / adenosine deaminase: FRP1_15525.
Step 5: Inosine <=> Hypoxanthine. Inosine + Orthophosphate <=> Hypoxanthine + alpha-D-Ribose 1-phosphate (R01863, EC 2.4.2.1). Catalysed by purine-nucleoside phosphorylase: FRP1_02440; purine-nucleoside/S-methyl-5'-thioadenosine phosphorylase / adenosine deaminase: FRP1_15525.
Step 6: Hypoxanthine <=> Xanthine. Hypoxanthine + NAD+ + H2O <=> Xanthine + NADH + H+ (R01768, EC 1.17.1.4). Catalysed by xanthine dehydrogenase YagR molybdenum-binding subunit: FRP1_09880; xanthine dehydrogenase YagS FAD-binding subunit: FRP1_09885.
Step 7: Xanthine <=> Urate. Xanthine + NAD+ + H2O <=> Urate + NADH + H+ (R02103, EC 1.17.1.4). Catalysed by xanthine dehydrogenase YagR molybdenum-binding subunit: FRP1_09880; xanthine dehydrogenase YagS FAD-binding subunit: FRP1_09885.

[Reaction sequence 63 (genes listed for only part of it)]
Step 1: Phosphoenolpyruvate + D-Erythrose 4-phosphate <=> 2-Dehydro-3-deoxy-D-arabino-heptonate 7-phosphate. Phosphoenolpyruvate + D-Erythrose 4-phosphate + H2O <=> 2-Dehydro-3-deoxy-D-arabino-heptonate 7-phosphate + Orthophosphate (R01826, EC 2.5.1.54). Catalysed by 3-deoxy-7-phosphoheptulonate synthase: FRP1_15710, FRP1_22190, FRP1_29555.
Step 2: 2-Dehydro-3-deoxy-D-arabino-heptonate 7-phosphate <=> 3-Dehydroquinate. 2-Dehydro-3-deoxy-D-arabino-heptonate 7-phosphate <=> 3-Dehydroquinate + Orthophosphate (R03083, EC 4.2.3.4). Catalysed by 3-dehydroquinate synthase: FRP1_09175.
Step 3: 3-Dehydroquinate <=> 3-Dehydroshikimate. 3-Dehydroquinate <=> 3-Dehydroshikimate + H2O (R03084, EC 4.2.1.10). Catalysed by 3-dehydroquinate dehydratase II: FRP1_27590.
Step 4: 3-Dehydroshikimate <=> Shikimate. Reaction R02413. No gene is listed for this step.
Step 5: Shikimate <=> Shikimate 3-phosphate. Reaction R02412. No gene is listed for this step.
Step 6: Shikimate 3-phosphate <=> 5-O-(1-Carboxyvinyl)-3-phosphoshikimate. Phosphoenolpyruvate + Shikimate 3-phosphate <=> Orthophosphate + 5-O-(1-Carboxyvinyl)-3-phosphoshikimate (R03460, EC 2.5.1.19). Catalysed by 3-phosphoshikimate 1-carboxyvinyltransferase: FRP1_02925.
Step 7: 5-O-(1-Carboxyvinyl)-3-phosphoshikimate <=> Chorismate. 5-O-(1-Carboxyvinyl)-3-phosphoshikimate <=> Chorismate + Orthophosphate (R01714, EC 4.2.3.5). Catalysed by chorismate synthase: FRP1_09165.

[Reaction sequence 64 (genes listed for only part of it)]
Step 1: Sulfur-carrier protein <=> Adenylyl-[sulfur-carrier protein]. Reaction R07459. No gene is listed for this step.
Step 2: Adenylyl-[sulfur-carrier protein] <=> Thiocarboxy-[sulfur-carrier protein]. Reaction R07461. No gene is listed for this step.
Step 3: New starting compound: L-Tyrosine <=> Iminoglycine. Reaction R10246. No gene is listed for this step.
Step 4: 1-Deoxy-D-xylulose 5-phosphate + Iminoglycine + Thiocarboxy-[sulfur-carrier protein] <=> 2-[(2R,5Z)-2-Carboxy-4-methylthiazol-5(2H)-ylidene]ethyl phosphate. 1-Deoxy-D-xylulose 5-phosphate + Iminoglycine + Thiocarboxy-[sulfur-carrier protein] <=> 2-[(2R,5Z)-2-Carboxy-4-methylthiazol-5(2H)-ylidene]ethyl phosphate + Sulfur-carrier protein + 2 H2O (R10247, EC 2.8.1.10). Catalysed by thiazole synthase: thiG (FRP1_28575).
Step 5: 2-[(2R,5Z)-2-Carboxy-4-methylthiazol-5(2H)-ylidene]ethyl phosphate <=> 2-(2-Carboxy-4-methylthiazol-5-yl)ethyl phosphate. Reaction R09977. No gene is listed for this step.
Step 6: New starting compound: Aminoimidazole ribotide <=> 4-Amino-2-methyl-5-(phosphooxymethyl)pyrimidine. Aminoimidazole ribotide + S-Adenosyl-L-methionine <=> 4-Amino-2-methyl-5-(phosphooxymethyl)pyrimidine + 5'-Deoxyadenosine + L-Methionine + Formate + CO (R03472, EC 4.1.99.17). Catalysed by phosphomethylpyrimidine synthase: FRP1_00330.
Step 7: 4-Amino-2-methyl-5-(phosphooxymethyl)pyrimidine <=> 4-Amino-5-hydroxymethyl-2-methylpyrimidine diphosphate. ATP + 4-Amino-2-methyl-5-(phosphooxymethyl)pyrimidine <=> ADP + 4-Amino-5-hydroxymethyl-2-methylpyrimidine diphosphate (R04509, EC 2.7.4.7). Catalysed by hydroxymethylpyrimidine/phosphomethylpyrimidine kinase: FRP1_00335.
Step 8: 4-Amino-5-hydroxymethyl-2-methylpyrimidine diphosphate + 2-(2-Carboxy-4-methylthiazol-5-yl)ethyl phosphate <=> Thiamin monophosphate. 4-Amino-5-hydroxymethyl-2-methylpyrimidine diphosphate + 2-(2-Carboxy-4-methylthiazol-5-yl)ethyl phosphate <=> Thiamin monophosphate + Diphosphate + CO2 (R10712, EC 2.5.1.3). Catalysed by thiamine-phosphate pyrophosphorylase: FRP1_28560.
Step 9: Thiamin monophosphate <=> Thiamin diphosphate. ATP + Thiamin monophosphate <=> ADP + Thiamin diphosphate (R00617, EC 2.7.4.16). Catalysed by thiamine-monophosphate kinase: FRP1_19105.

[Reaction sequence 65 (genes listed for only part of it)]
Step 1: Xanthine <=> Urate. Reaction R02103 (FRP1_09880, FRP1_09885), as in step 7 of reaction sequence 62.
Step 2: Urate <=> 5-Hydroxyisourate. Urate + Oxygen + H2O <=> 5-Hydroxyisourate + Hydrogen peroxide (R02106, EC 1.7.3.3). Catalysed by urate oxidase: FRP1_13340.
Step 3: 5-Hydroxyisourate <=> 5-Hydroxy-2-oxo-4-ureido-2,5-dihydro-1H-imidazole-5-carboxylate. 5-Hydroxyisourate + H2O <=> 5-Hydroxy-2-oxo-4-ureido-2,5-dihydro-1H-imidazole-5-carboxylate (R06601, EC 3.5.2.17). Catalysed by 5-hydroxyisourate hydrolase: FRP1_13335.
Step 4: 5-Hydroxy-2-oxo-4-ureido-2,5-dihydro-1H-imidazole-5-carboxylate <=> (S)-Allantoin. 5-Hydroxy-2-oxo-4-ureido-2,5-dihydro-1H-imidazole-5-carboxylate <=> (S)-Allantoin + CO2 (R06604, EC 4.1.1.97). Catalysed by 2-oxo-4-hydroxy-4-carboxy-5-ureidoimidazoline decarboxylase: FRP1_13330.
Step 5: (S)-Allantoin <=> Allantoate. (S)-Allantoin + H2O <=> Allantoate (R02425, EC 3.5.2.5). Catalysed by allantoinase: FRP1_09820.
Step 6: Allantoate <=> Urea. Reaction R02422. No gene is listed for this step.

[Reaction sequence 66 (genes listed for only part of it)]
Step 1: D-Fructose 6-phosphate <=> D-Glucosamine 6-phosphate. L-Glutamine + D-Fructose 6-phosphate <=> L-Glutamate + D-Glucosamine 6-phosphate (R00768, EC 2.6.1.16). Catalysed by glutamine---fructose-6-phosphate transaminase (isomerizing): FRP1_02035, FRP1_12370, FRP1_17135.
Step 2: D-Glucosamine 6-phosphate <=> alpha-D-Glucosamine 1-phosphate. alpha-D-Glucosamine 1-phosphate <=> D-Glucosamine 6-phosphate (R02060, EC 5.4.2.10). Catalysed by phosphoglucosamine mutase: FRP1_02015.
Step 3: alpha-D-Glucosamine 1-phosphate <=> N-Acetyl-alpha-D-glucosamine 1-phosphate. Reaction R05332. No gene is listed for this step.
Step 4: N-Acetyl-alpha-D-glucosamine 1-phosphate <=> UDP-N-acetyl-alpha-D-glucosamine. Reaction R00416. No gene is listed for this step.
Step 5: UDP-N-acetyl-alpha-D-glucosamine <=> UDP-N-acetyl-3-(1-carboxyvinyl)-D-glucosamine. Phosphoenolpyruvate + UDP-N-acetyl-alpha-D-glucosamine <=> UDP-N-acetyl-3-(1-carboxyvinyl)-D-glucosamine + Orthophosphate (R00660, EC 2.5.1.7). Catalysed by UDP-N-acetylglucosamine 1-carboxyvinyltransferase: FRP1_03345.
Step 6: UDP-N-acetyl-3-(1-carboxyvinyl)-D-glucosamine <=> UDP-N-acetylmuramate. UDP-N-acetylmuramate + NAD+ <=> UDP-N-acetyl-3-(1-carboxyvinyl)-D-glucosamine + NADH + H+ (R03191, EC 1.3.1.98). Catalysed by UDP-N-acetylmuramate dehydrogenase: FRP1_23600. Alternatively: UDP-N-acetylmuramate + NADP+ <=> UDP-N-acetyl-3-(1-carboxyvinyl)-D-glucosamine + NADPH + H+ (R03192, EC 1.3.1.98). Catalysed by UDP-N-acetylmuramate dehydrogenase: FRP1_23600.

[Reaction sequence 67 (genes listed for only part of it)]
Step 1: L-Tyrosine <=> 3-(4-Hydroxyphenyl)pyruvate. L-Tyrosine + 2-Oxoglutarate <=> 3-(4-Hydroxyphenyl)pyruvate + L-Glutamate (R00734, EC 2.6.1.9). Catalysed by histidinol-phosphate aminotransferase: FRP1_14850, FRP1_15375, FRP1_25415.
Step 2: 3-(4-Hydroxyphenyl)pyruvate <=> Homogentisate. 3-(4-Hydroxyphenyl)pyruvate + Oxygen <=> Homogentisate + CO2 (R02521, EC 1.13.11.27). Catalysed by 4-hydroxyphenylpyruvate dioxygenase: FRP1_28420.
Step 3: Homogentisate <=> 4-Maleylacetoacetate. Homogentisate + Oxygen <=> 4-Maleylacetoacetate (R02519, EC 1.13.11.5). Catalysed by homogentisate 1,2-dioxygenase: FRP1_17230, FRP1_28410.
Step 4: 4-Maleylacetoacetate <=> 4-Fumarylacetoacetate. Reaction R03181. No gene is listed for this step.
Step 5: 4-Fumarylacetoacetate <=> Acetoacetate + Fumarate. Acetoacetate + Fumarate <=> 4-Fumarylacetoacetate + H2O (R01364, EC 3.7.1.2). Catalysed by fumarylacetoacetase: FRP1_17220, FRP1_23390.

[Reaction sequence 68 (genes listed for only part of it)]
Step 1: L-Aspartate <=> Iminoaspartate. L-Aspartate + Oxygen <=> Iminoaspartate + Hydrogen peroxide (R00481, EC 1.4.3.16). Catalysed by L-aspartate oxidase: FRP1_15400.
Step 2: Iminoaspartate <=> Quinolinate. Quinolinate + 2 H2O + Orthophosphate <=> Iminoaspartate + Glycerone phosphate (R04292, EC 2.5.1.72). Catalysed by quinolinate synthase: FRP1_15405.
Step 3: Quinolinate <=> Nicotinate D-ribonucleotide. Reaction R03348. No gene is listed for this step.
Step 4: Nicotinate D-ribonucleotide <=> Deamino-NAD+. ATP + Nicotinate D-ribonucleotide <=> Diphosphate + Deamino-NAD+ (R03005, EC 2.7.7.18). Catalysed by nicotinate-nucleotide adenylyltransferase: FRP1_05775.
Step 5: Deamino-NAD+ <=> NAD+. ATP + Deamino-NAD+ + L-Glutamine + H2O <=> AMP + Diphosphate + NAD+ + L-Glutamate (R00257, EC 6.3.5.1). Catalysed by NAD+ synthase (glutamine-hydrolysing): nadE (FRP1_03190).

[Reaction sequence 69 (genes listed for only part of it)]
Step 1: Sulfate <=> Adenylyl sulfate. ATP + Sulfate <=> Diphosphate + Adenylyl sulfate (R00529, EC 2.7.7.4). Catalysed by sulfate adenylyltransferase subunit 1: FRP1_06085; sulfate adenylyltransferase subunit 2: FRP1_06090.
Step 2: Adenylyl sulfate <=> 3'-Phosphoadenylyl sulfate. Reaction R00509. No gene is listed for this step.
Step 3: 3'-Phosphoadenylyl sulfate <=> Sulfite. Thioredoxin + 3'-Phosphoadenylyl sulfate <=> Thioredoxin disulfide + Sulfite + Adenosine 3',5'-bisphosphate (R02021, EC 1.8.4.8). Catalysed by phosphoadenosine phosphosulfate reductase: FRP1_06095.
Step 4: Sulfite <=> Hydrogen sulfide. Hydrogen sulfide + 3 NADP+ + 3 H2O <=> Sulfite + 3 NADPH + 3 H+ (R00858, EC 1.8.1.2). Catalysed by sulfite reductase (NADPH) flavoprotein alpha-component: FRP1_04770, FRP1_05330. Alternatively: Hydrogen sulfide + 6 Oxidized ferredoxin + 3 H2O <=> Sulfite + 6 Reduced ferredoxin + 6 H+ (R00859, EC 1.8.7.1). Catalysed by sulfite reductase (ferredoxin): FRP1_06105.

[Reaction sequence 70 (genes listed for only part of it)]
Step 1: Benzoate <=> (1R,6S)-1,6-Dihydroxycyclohexa-2,4-diene-1-carboxylate. Benzoate + NADH + H+ + Oxygen <=> (1R,6S)-1,6-Dihydroxycyclohexa-2,4-diene-1-carboxylate + NAD+ (R05621, EC 1.14.12.10). Catalysed by benzoate/toluate 1,2-dioxygenase subunit alpha: FRP1_13045; benzoate/toluate 1,2-dioxygenase subunit beta: FRP1_13040; benzoate/toluate 1,2-dioxygenase reductase component: FRP1_13035.
Step 2: (1R,6S)-1,6-Dihydroxycyclohexa-2,4-diene-1-carboxylate <=> Catechol. Reaction R00813. No gene is listed for this step.
Step 3: New starting compound: Toluate <=> cis-1,2-Dihydroxy-4-methylcyclohexa-3,5-diene-1-carboxylate. Toluate + Oxygen + NADH + H+ <=> cis-1,2-Dihydroxy-4-methylcyclohexa-3,5-diene-1-carboxylate + NAD+ (R05290, EC 1.14.12.-). Catalysed by benzoate/toluate 1,2-dioxygenase subunit alpha: FRP1_13045; benzoate/toluate 1,2-dioxygenase subunit beta: FRP1_13040; benzoate/toluate 1,2-dioxygenase reductase component: FRP1_13035.
Step 4: cis-1,2-Dihydroxy-4-methylcyclohexa-3,5-diene-1-carboxylate <=> 4-Methylcatechol. Reaction R05292. No gene is listed for this step.
Step 5: New starting compound: o-Toluate <=> 1,2-Dihydroxy-6-methylcyclohexa-3,5-dienecarboxylate. o-Toluate + Oxygen + NADH + H+ <=> 1,2-Dihydroxy-6-methylcyclohexa-3,5-dienecarboxylate + NAD+ (R05428, EC 1.14.12.-). Catalysed by benzoate/toluate 1,2-dioxygenase subunit alpha: FRP1_13045; benzoate/toluate 1,2-dioxygenase subunit beta: FRP1_13040; benzoate/toluate 1,2-dioxygenase reductase component: FRP1_13035.
Step 6: 1,2-Dihydroxy-6-methylcyclohexa-3,5-dienecarboxylate <=> 2,3-Dihydroxytoluene. Reaction R05314. No gene is listed for this step.
Step 7: New starting compound: m-Methylbenzoate <=> 1,6-Dihydroxy-5-methylcyclohexa-2,4-dienecarboxylate. m-Methylbenzoate + NADH + Oxygen + H+ <=> 1,6-Dihydroxy-5-methylcyclohexa-2,4-dienecarboxylate + NAD+ (R05665, EC 1.14.12.-). Catalysed by benzoate/toluate 1,2-dioxygenase subunit alpha: FRP1_13045; benzoate/toluate 1,2-dioxygenase subunit beta: FRP1_13040; benzoate/toluate 1,2-dioxygenase reductase component: FRP1_13035.
Step 8: 1,6-Dihydroxy-5-methylcyclohexa-2,4-dienecarboxylate <=> 2,3-Dihydroxytoluene. Reaction R05309. No gene is listed for this step.

[Reaction sequence 71 (genes listed for only part of it)]
Step 1: Nicotinate <=> 6-Hydroxynicotinate. Reaction R09473. No gene is listed for this step.
Step 2: 6-Hydroxynicotinate <=> 2,5-Dihydroxypyridine. Reaction R08764. No gene is listed for this step.
Step 3: 2,5-Dihydroxypyridine <=> N-Formylmaleamic acid. 2,5-Dihydroxypyridine + Oxygen <=> N-Formylmaleamic acid (R09125, EC 1.13.11.9). Catalysed by 2,5-dihydroxypyridine 5,6-dioxygenase: FRP1_20590.
Step 4: N-Formylmaleamic acid <=> Maleamate. N-Formylmaleamic acid + H2O <=> Maleamate + Formate (R09126, EC 3.5.1.106). Catalysed by N-formylmaleamate deformylase: FRP1_20555.
Step 5: Maleamate <=> Maleic acid. Maleic acid + Ammonia <=> Maleamate + H2O (R03540, EC 3.5.1.107). Catalysed by maleamate amidohydrolase: FRP1_20550.
Step 6: Maleic acid <=> Fumarate (R01087, EC 5.2.1.1). Catalysed by maleate isomerase: FRP1_17285, FRP1_20585.

[Reaction sequence 72 (genes listed for only part of it)]
Step 1: D-Glucose 1-phosphate <=> ADP-glucose. Reaction R00948. No gene is listed for this step.
Step 2: ADP-glucose <=> Amylose. Reaction R02421. No gene is listed for this step.
Step 3: Amylose <=> Starch. Reaction R02110 (FRP1_03735), as in step 5 of reaction sequence 42.
Step 4: Starch <=> Maltodextrin. Starch + n H2O <=> (n+1) Maltodextrin (R11261, EC 3.2.1.68). Catalysed by isoamylase: FRP1_03625, FRP1_15120.
Step 5: Maltodextrin <=> 1-alpha-D-[(1->4)-alpha-D-Glucosyl](n-1)-alpha-D-glucopyranoside (R01824, EC 5.4.99.15). Catalysed by (1->4)-alpha-D-glucan 1-alpha-D-glucosylmutase: FRP1_15125.
Step 6: 1-alpha-D-[(1->4)-alpha-D-Glucosyl](n-1)-alpha-D-glucopyranoside <=> alpha,alpha-Trehalose. 1-alpha-D-[(1->4)-alpha-D-Glucosyl](n-1)-alpha-D-glucopyranoside + H2O <=> alpha,alpha-Trehalose + Maltodextrin (R11256, EC 3.2.1.141). Catalysed by maltooligosyltrehalose trehalohydrolase: FRP1_15135.

This pathway is Metabolic pathways - Pseudonocardia sp. EC080625-04.
KEGG pathway psee01100
